iJL208 with inactive CHTNDAe (jclachance/iJL208): Folate Metabolism
Organism: an organism or community that the file does not name
5 reactions and 3 genes.

reaction | equation | compartment | EC | gene rule | PMID
Dihydrofolate reductase | 7,8-Dihydrofolate + Nicotinamide adenine dinucleotide phosphate <-> Folate + Nicotinamide adenine dinucleotide phosphate - reduced | cytosol | - | Mfl383 | -
Aminomethyltransferase | 5-Formyltetrahydrofolate + H+ <-> H2O + 5,10-Methenyltetrahydrofolate | cytosol | 2.1.2.10 | - | -
methenyltetrahydrofolate cyclohydrolase | H2O + 5,10-Methenyltetrahydrofolate <-> 10-Formyltetrahydrofolate + H+ | cytosol | 1.5.1.15, 3.5.4.9 | Mfl167 | -
methylenetetrahydrofolate dehydrogenase (NADP) | 5,10-Methylenetetrahydrofolate + Nicotinamide adenine dinucleotide phosphate <-> 5,10-Methenyltetrahydrofolate + Nicotinamide adenine dinucleotide phosphate - reduced | cytosol | 1.5.1.5 | Mfl167 | -
5-formethyltetrahydrofolate cyclo-ligase | 5-Formyltetrahydrofolate + ATP -> ADP + 5,10-Methenyltetrahydrofolate + Phosphate | cytosol | 6.3.3.2 | Mfl250 | -

Genes: Mfl383, Mfl250, Mfl167